One subsystem of SRR9219957.asm1 (Gibbons-Lab/2021_microbiome_course_data), a genome-scale metabolic model of an organism or community that the file does not name: 173 reactions and 122 genes (part 2 of 2).
The model file names no subsystems; reactions are grouped by the subsystem or pathway that their identifiers have in BiGG, VMH, KEGG or MetaCyc, so a group may be only a fragment of its pathway.

reaction | equation | compartment | EC | gene rule | PMID
Phosphatidate transport via ABC system (n-C16:1, periplasm) | ATP [cytosol] + H2O [cytosol] + 1,2-dihexadec-9-enoyl-sn-glycerol 3-phosphate [cytosol] => ADP [cytosol] + H+ [cytosol] + 1,2-dihexadec-9-enoyl-sn-glycerol 3-phosphate [periplasm] + Phosphate [cytosol] | several | - | k141_27_39 or k141_58_157 | -
Phosphatidate transport via ABC system (n-C18:0, periplasm) | ATP [cytosol] + H2O [cytosol] + 1,2-dioctadecanoyl-sn-glycerol 3-phosphate [cytosol] => ADP [cytosol] + H+ [cytosol] + 1,2-dioctadecanoyl-sn-glycerol 3-phosphate [periplasm] + Phosphate [cytosol] | several | - | k141_27_39 or k141_58_157 | -
Phosphatidate transport via ABC system (n-C18:1, periplasm) | ATP [cytosol] + H2O [cytosol] + 1,2-dioctadec-11-enoyl-sn-glycerol 3-phosphate [cytosol] => ADP [cytosol] + H+ [cytosol] + 1,2-dioctadec-11-enoyl-sn-glycerol 3-phosphate [periplasm] + Phosphate [cytosol] | several | - | k141_27_39 or k141_58_157 | -
Phosphatidylethanolamine transport via ABC system (n-C12:0, periplasm) | ATP [cytosol] + H2O [cytosol] + Phosphatidylethanolamine (didodecanoyl, n-C12:0) [cytosol] => ADP [cytosol] + H+ [cytosol] + Phosphatidylethanolamine (didodecanoyl, n-C12:0) [periplasm] + Phosphate [cytosol] | several | - | k141_27_39 or k141_58_157 | -
Phosphatidylethanolamine transport via ABC system (n-C14:1, periplasm) | ATP [cytosol] + H2O [cytosol] + Phosphatidylethanolamine (ditetradec-7-enoyl, n-C14:1) [cytosol] => ADP [cytosol] + H+ [cytosol] + Phosphatidylethanolamine (ditetradec-7-enoyl, n-C14:1) [periplasm] + Phosphate [cytosol] | several | - | k141_27_39 or k141_58_157 | -
Phosphatidylglycerol transport via ABC system (n-C12:0, periplasm) | ATP [cytosol] + H2O [cytosol] + Phosphatidylglycerol (didodecanoyl, n-C12:0) [cytosol] => ADP [cytosol] + H+ [cytosol] + Phosphatidylglycerol (didodecanoyl, n-C12:0) [periplasm] + Phosphate [cytosol] | several | - | k141_27_39 or k141_58_157 | -
Phosphatidylglycerol transport via ABC system (n-C14:0, periplasm) | ATP [cytosol] + H2O [cytosol] + Phosphatidylglycerol (ditetradecanoyl, n-C14:0) [cytosol] => ADP [cytosol] + H+ [cytosol] + Phosphatidylglycerol (ditetradecanoyl, n-C14:0) [periplasm] + Phosphate [cytosol] | several | - | k141_27_39 or k141_58_157 | -
Phosphatidylglycerol transport via ABC system (n-C14:1, periplasm) | ATP [cytosol] + H2O [cytosol] + Phosphatidylglycerol (ditetradec-7-enoyl, n-C14:1) [cytosol] => ADP [cytosol] + H+ [cytosol] + Phosphatidylglycerol (ditetradec-7-enoyl, n-C14:1) [periplasm] + Phosphate [cytosol] | several | - | k141_27_39 or k141_58_157 | -
Phosphatidylglycerol transport via ABC system (n-C16:0, periplasm) | ATP [cytosol] + H2O [cytosol] + Phosphatidylglycerol (dihexadecanoyl, n-C16:0) [cytosol] => ADP [cytosol] + H+ [cytosol] + Phosphatidylglycerol (dihexadecanoyl, n-C16:0) [periplasm] + Phosphate [cytosol] | several | - | k141_27_39 or k141_58_157 | -
Phosphatidylglycerol transport via ABC system (n-C16:1, periplasm) | ATP [cytosol] + H2O [cytosol] + Phosphatidylglycerol (dihexadec-9-enoyl, n-C16:1) [cytosol] => ADP [cytosol] + H+ [cytosol] + Phosphatidylglycerol (dihexadec-9-enoyl, n-C16:1) [periplasm] + Phosphate [cytosol] | several | - | k141_27_39 or k141_58_157 | -
Phosphatidylglycerol transport via ABC system (n-C18:0, periplasm) | ATP [cytosol] + H2O [cytosol] + Phosphatidylglycerol (dioctadecanoyl, n-C18:0) [cytosol] => ADP [cytosol] + H+ [cytosol] + Phosphatidylglycerol (dioctadecanoyl, n-C18:0) [periplasm] + Phosphate [cytosol] | several | - | k141_27_39 or k141_58_157 | -
Phosphatidylglycerol transport via ABC system (n-C18:1, periplasm) | ATP [cytosol] + H2O [cytosol] + Phosphatidylglycerol (dioctadec-11-enoyl, n-C18:1) [cytosol] => ADP [cytosol] + H+ [cytosol] + Phosphatidylglycerol (dioctadec-11-enoyl, n-C18:1) [periplasm] + Phosphate [cytosol] | several | - | k141_27_39 or k141_58_157 | -
Phosphatidylglycerophosphate transport via ABC system (n-C12:0, periplasm) | ATP [cytosol] + H2O [cytosol] + Phosphatidylglycerophosphate (didodecanoyl, n-C12:0) [cytosol] => ADP [cytosol] + H+ [cytosol] + Phosphatidylglycerophosphate (didodecanoyl, n-C12:0) [periplasm] + Phosphate [cytosol] | several | - | k141_27_39 or k141_58_157 | -
Phosphatidylglycerophosphate transport via ABC system (n-C14:0, periplasm) | ATP [cytosol] + H2O [cytosol] + Phosphatidylglycerophosphate (ditetradecanoyl, n-C14:0) [cytosol] => ADP [cytosol] + H+ [cytosol] + Phosphatidylglycerophosphate (ditetradecanoyl, n-C14:0) [periplasm] + Phosphate [cytosol] | several | - | k141_27_39 or k141_58_157 | -
Phosphatidylglycerophosphate transport via ABC system (n-C14:1, periplasm) | ATP [cytosol] + H2O [cytosol] + Phosphatidylglycerophosphate (ditetradec-7-enoyl, n-C14:1) [cytosol] => ADP [cytosol] + H+ [cytosol] + Phosphatidylglycerophosphate (ditetradec-7-enoyl, n-C14:1) [periplasm] + Phosphate [cytosol] | several | - | k141_27_39 or k141_58_157 | -
Phosphatidylglycerophosphate transport via ABC system (n-C16:0, periplasm) | ATP [cytosol] + H2O [cytosol] + Phosphatidylglycerophosphate (dihexadecanoyl, n-C16:0) [cytosol] => ADP [cytosol] + H+ [cytosol] + Phosphatidylglycerophosphate (dihexadecanoyl, n-C16:0) [periplasm] + Phosphate [cytosol] | several | - | k141_27_39 or k141_58_157 | -
Phosphatidylglycerophosphate transport via ABC system (n-C16:1, periplasm) | ATP [cytosol] + H2O [cytosol] + Phosphatidylglycerophosphate (dihexadec-9-enoyl, n-C16:1) [cytosol] => ADP [cytosol] + H+ [cytosol] + Phosphatidylglycerophosphate (dihexadec-9-enoyl, n-C16:1) [periplasm] + Phosphate [cytosol] | several | - | k141_27_39 or k141_58_157 | -
Phosphatidylglycerophosphate transport via ABC system (n-C18:0, periplasm) | ATP [cytosol] + H2O [cytosol] + Phosphatidylglycerophosphate (dioctadecanoyl, n-C18:0) [cytosol] => ADP [cytosol] + H+ [cytosol] + Phosphatidylglycerophosphate (dioctadecanoyl, n-C18:0) [periplasm] + Phosphate [cytosol] | several | - | k141_27_39 or k141_58_157 | -
Phosphatidylglycerophosphate transport via ABC system (n-C18:1, periplasm) | ATP [cytosol] + H2O [cytosol] + Phosphatidylglycerophosphate (dioctadec-11-enoyl, n-C18:1) [cytosol] => ADP [cytosol] + H+ [cytosol] + Phosphatidylglycerophosphate (dioctadec-11-enoyl, n-C18:1) [periplasm] + Phosphate [cytosol] | several | - | k141_27_39 or k141_58_157 | -
L-phenylalanine reversible transport via proton symport (periplasm) | H+ [periplasm] + L-Phenylalanine [periplasm] => H+ [cytosol] + L-Phenylalanine [cytosol] | several | - | k141_18_32 or k141_44_18 or k141_58_282 | -
L-proline transport via ABC system (periplasm) | ATP [cytosol] + H2O [cytosol] + L-Proline [periplasm] => ADP [cytosol] + H+ [cytosol] + Phosphate [cytosol] + L-Proline [cytosol] | several | - | k141_22_9 or k141_58_121 or (k141_10_3 and k141_23_27) or (k141_22_10 and k141_22_9) or (k141_35_94 and k141_65_16) or (k141_58_121 and k141_58_122) | -
L-proline reversible transport via proton symport (periplasm) | H+ [periplasm] + L-Proline [periplasm] => H+ [cytosol] + L-Proline [cytosol] | several | - | k141_18_32 or k141_44_18 or k141_58_242 | -
Putrescine transport via ABC system (periplasm) | ATP [cytosol] + H2O [cytosol] + Putrescine [periplasm] => ADP [cytosol] + H+ [cytosol] + Phosphate [cytosol] + Putrescine [cytosol] | several | 3.6.3.31 | k141_58_332 or (k141_44_87 and k141_58_335) or (k141_58_332 and k141_58_335) or (k141_58_332 and k141_58_334 and k141_58_335) | -
Putrescine transport in via proton symport | H+ [periplasm] + Putrescine [periplasm] => H+ [cytosol] + Putrescine [cytosol] | several | - | k141_18_10 | -
D-ribose transport via ABC system (periplasm) | ATP [cytosol] + H2O [cytosol] + D-Ribose [periplasm] => ADP [cytosol] + H+ [cytosol] + Phosphate [cytosol] + D-Ribose [cytosol] | several | 3.6.3.17 | k141_44_136 or k141_44_137 or k141_57_94 or (k141_44_136 and k141_57_94) or (k141_44_136 and k141_58_236) or (k141_44_137 and k141_58_162) or (k141_44_137 and k141_7_76) | -
Salmochelin S4 transport via ABC system periplasm | ATP [cytosol] + H2O [cytosol] + Salmochelin-S4 [cytosol] => ADP [cytosol] + H+ [cytosol] + Phosphate [cytosol] + Salmochelin-S4 [periplasm] | several | - | k141_34_191 or k141_58_157 | -
Sulfite transport via ABC system (periplasm) | ATP [cytosol] + H2O [cytosol] + Sulfite [periplasm] => ADP [cytosol] + H+ [cytosol] + Phosphate [cytosol] + Sulfite [cytosol] | several | - | k141_58_262 | -
Spermidine transport via ABC system (periplasm) | ATP [cytosol] + H2O [cytosol] + Spermidine [periplasm] => ADP [cytosol] + H+ [cytosol] + Phosphate [cytosol] + Spermidine [cytosol] | several | 3.6.3.31 | k141_58_332 or (k141_58_332 and k141_58_335) or (k141_58_332 and k141_58_334 and k141_58_335) | -
Succinate transport via diffusion in (periplasm) | Succinate [periplasm] <=> Succinate [cytosol] | several | - | k141_57_21 | -
Succinate transport via proton symport (2 H) (periplasm) | 2 H+ [periplasm] + Succinate [periplasm] => 2 H+ [cytosol] + Succinate [cytosol] | several | - | k141_58_69 | -
Sucrose transport via PEP:Pyr  (periplasm) | Phosphoenolpyruvate [cytosol] + Sucrose [periplasm] => Pyruvate [cytosol] + Sucrose 6-phosphate [cytosol] | several | - | k141_22_81 or (k141_23_7 and k141_23_8) or (k141_23_7 and k141_23_8 and k141_58_294) | -
Thymidine transport in via proton symport (periplasm) | H+ [periplasm] + Thymidine [periplasm] => H+ [cytosol] + Thymidine [cytosol] | several | - | k141_31_48 | -
Thiamine transport via ABC system (periplasm) | ATP [cytosol] + H2O [cytosol] + Thiamin [periplasm] => ADP [cytosol] + H+ [cytosol] + Phosphate [cytosol] + Thiamin [cytosol] | several | - | k141_36_118 or k141_36_42 | -
L-threonine transport via ABC system (periplasm) | ATP [cytosol] + H2O [cytosol] + L-Threonine [periplasm] => ADP [cytosol] + H+ [cytosol] + Phosphate [cytosol] + L-Threonine [cytosol] | several | - | k141_31_86 or k141_36_118 or k141_65_16 | -
Trehalose transport via PEP:Pyr PTS (periplasm) | Phosphoenolpyruvate [cytosol] + Trehalose [periplasm] => Pyruvate [cytosol] + Alpha,alpha'-Trehalose 6-phosphate [cytosol] | several | 2.7.1.69 | (k141_23_7 and k141_23_8) or (k141_23_7 and k141_44_28) or (k141_23_7 and k141_23_8 and k141_44_28) | -
L-tryptophan reversible transport via proton symport (periplasm) | H+ [periplasm] + L-Tryptophan [periplasm] => H+ [cytosol] + L-Tryptophan [cytosol] | several | - | k141_18_32 or k141_44_18 or k141_58_282 | -
L-tyrosine reversible transport via proton symport (periplasm) | H+ [periplasm] + L-Tyrosine [periplasm] => H+ [cytosol] + L-Tyrosine [cytosol] | several | - | k141_18_32 or k141_44_18 or k141_58_282 | -
Uric acid transporter | H+ [periplasm] + Urate [periplasm] => H+ [cytosol] + Urate [cytosol] | several | - | k141_17_27 | -
Urea transport via facilitate diffusion (periplasm) | Urea [periplasm] <=> Urea [cytosol] | several | - | k141_54_54 | -
Uridine transport in via proton symport (periplasm) | H+ [periplasm] + Uridine [periplasm] => H+ [cytosol] + Uridine [cytosol] | several | - | k141_31_48 | -
Xanthine transport in via proton symport (periplasm) | H+ [periplasm] + Xanthine [periplasm] => H+ [cytosol] + Xanthine [cytosol] | several | - | k141_17_27 or k141_31_112 | -
Xanthine reversible transport (periplasm) | Xanthine [periplasm] <=> Xanthine [cytosol] | several | - | - | -
4-hydroxybenzoate transport out via antiporter | 4-Hydroxybenzoate [cytosol] + H+ [periplasm] => 4-Hydroxybenzoate [periplasm] + H+ [cytosol] | several | - | - | -
UHBZ1t LPAREN pp RPAREN | 4-Hydroxybenzoate [periplasm] + H+ [periplasm] => 4-Hydroxybenzoate [cytosol] + H+ [cytosol] | several | - | k141_23_48 | -
L-alanine transport via ABC system (periplasm) | L-Alanine [periplasm] + ATP [cytosol] + H2O [cytosol] => ADP [cytosol] + L-Alanine [cytosol] + H+ [cytosol] + Phosphate [cytosol] | several | - | k141_36_118 or k141_65_16 or (k141_35_94 and k141_65_16) | -
L-alanine export via facilited diffusion | L-Alanine [cytosol] => L-Alanine [periplasm] | several | - | - | -
L-alanine transport in via proton symport (periplasm) | L-Alanine [periplasm] + H+ [periplasm] => L-Alanine [cytosol] + H+ [cytosol] | several | - | k141_15_4 or k141_18_32 or k141_44_18 | -
L-arabinose transport via ABC system (periplasm) | L-Arabinose [periplasm] + ATP [cytosol] + H2O [cytosol] => ADP [cytosol] + L-Arabinose [cytosol] + H+ [cytosol] + Phosphate [cytosol] | several | 3.6.3.17 | k141_44_137 | -
L-arabinose transport via proton antiport (periplasm) | L-Arabinose [cytosol] + H+ [periplasm] => L-Arabinose [periplasm] + H+ [cytosol] | several | - | k141_18_24 | -
Cadmium (Cd+2) transport out via proton antiport (periplasm) | Cadmium [cytosol] + H+ [periplasm] + Potassium [periplasm] => Cadmium [periplasm] + H+ [cytosol] + Potassium [cytosol] | several | - | k141_54_43 | -
Ammonium transport out via K+ antiport (periplasm) | Potassium [cytosol] + Ammonium [periplasm] => Potassium [periplasm] + Ammonium [cytosol] | several | - | k141_58_285 | -
Cobalt transport out via proton antiporter (periplasm) | Co2+ [cytosol] + H+ [periplasm] + Potassium [periplasm] => Co2+ [periplasm] + H+ [cytosol] + Potassium [cytosol] | several | - | k141_54_43 | -
Iron(II) transport out via antiport (periplasm) | Fe2+ [cytosol] + H+ [periplasm] + Potassium [periplasm] => Fe2+ [periplasm] + H+ [cytosol] + Potassium [cytosol] | several | - | k141_54_43 | -
Iron (II) transport via ABC system (GTP) (periplasm) | Fe2+ [periplasm] + GTP [cytosol] + H2O [cytosol] => Fe2+ [cytosol] + GDP [cytosol] + H+ [cytosol] + Phosphate [cytosol] | several | - | k141_58_118 | -
H+/K+ gastric/non-gastric P-ATPase and ABC ATPase (periplasm) | ATP [cytosol] + H2O [cytosol] + Potassium [periplasm] => ADP [cytosol] + H+ [periplasm] + Potassium [cytosol] + Phosphate [cytosol] | several | 3.6.3.10, 3.6.3.12 | k141_34_39 and k141_34_40 and k141_34_41 | -
Nickel transport out via antiport (periplasm) | H+ [periplasm] + Potassium [periplasm] + Nickel [cytosol] => H+ [cytosol] + Potassium [cytosol] + Nickel [periplasm] | several | - | k141_54_43 | -
Zinc transport out via antiport (periplasm) | H+ [periplasm] + Potassium [periplasm] + Zinc [cytosol] => H+ [cytosol] + Potassium [cytosol] + Zinc [periplasm] | several | - | k141_54_43 | -
Choline transport via ABC system (periplasm) | ATP [cytosol] + Choline [periplasm] + H2O [cytosol] => ADP [cytosol] + Choline [cytosol] + H+ [cytosol] + Phosphate [cytosol] | several | - | k141_22_9 or (k141_22_10 and k141_22_9) or (k141_58_121 and k141_58_122) | -
Choline transport via proton antiport (periplasm) | Choline [cytosol] + H+ [periplasm] => Choline [periplasm] + H+ [cytosol] | several | - | k141_58_298 | -
Citrate transport out via proton antiport (periplasm) | Citrate [cytosol] + H+ [periplasm] => Citrate [periplasm] + H+ [cytosol] | several | - | - | -
Citrate transport via sodium symport periplasm | Citrate [periplasm] + 2 Sodium [periplasm] => Citrate [cytosol] + 2 Sodium [cytosol] | several | - | k141_35_115 | -
Chromate transport via ABC system (periplasm) | ATP [cytosol] + Chromate [periplasm] + H2O [cytosol] => ADP [cytosol] + Chromate [cytosol] + H+ [cytosol] + Phosphate [cytosol] | several | - | k141_58_262 | -
Chromate transport out via proton antiport (cytoplasm to periplasm) | Chromate [cytosol] + H+ [periplasm] => Chromate [periplasm] + H+ [cytosol] | several | - | - | -
L-cysteine export via ABC system (cytoplasm to periplasm) | ATP [cytosol] + L-Cysteine [cytosol] + H2O [cytosol] => ADP [cytosol] + L-Cysteine [periplasm] + H+ [cytosol] + Phosphate [cytosol] | several | 3.6.3.21 | k141_34_191 or (k141_54_130 and k141_58_157) or (k141_54_130 and k141_58_39) or (k141_54_131 and k141_58_39) | -
L-cysteine uptake via ABC system (periplasm) | ATP [cytosol] + L-Cysteine [periplasm] + H2O [cytosol] => ADP [cytosol] + L-Cysteine [cytosol] + H+ [cytosol] + Phosphate [cytosol] | several | 3.6.3.21 | (k141_23_27 and k141_23_28 and k141_27_76) or (k141_23_28 and k141_27_76 and k141_44_16) | -
Formate transport via proton symport (uptake only, periplasm) | Formate [periplasm] + H+ [periplasm] => Formate [cytosol] + H+ [cytosol] | several | - | k141_58_248 | -
Formate transport via diffusion (cytoplasm to periplasm) | Formate [cytosol] => Formate [periplasm] | several | - | k141_58_248 | -
Glycine betaine transport via ABC system (periplasm) | ATP [cytosol] + Glycine betaine [periplasm] + H2O [cytosol] => ADP [cytosol] + Glycine betaine [cytosol] + H+ [cytosol] + Phosphate [cytosol] | several | - | k141_22_9 or (k141_22_10 and k141_22_9) or (k141_58_121 and k141_58_122) | -
Glycine betaine transport via proton antiport (periplasm) | Glycine betaine [cytosol] + H+ [periplasm] => Glycine betaine [periplasm] + H+ [cytosol] | several | - | k141_58_298 | -
Glycine betaine transport via proton symport (periplasm) | Glycine betaine [periplasm] + H+ [periplasm] => Glycine betaine [cytosol] + H+ [cytosol] | several | - | k141_58_242 | -
Glycine transport in via proton symport (periplasm) | Glycine [periplasm] + H+ [periplasm] => Glycine [cytosol] + H+ [cytosol] | several | - | k141_18_32 or k141_44_18 | -
Glycine transport via facillitated diffusion | Glycine [cytosol] <=> Glycine [periplasm] | several | - | k141_54_54 | -
Glutathione export via ABC system (cytoplasm to periplasm) | ATP [cytosol] + Reduced glutathione [cytosol] + H2O [cytosol] => ADP [cytosol] + Reduced glutathione [periplasm] + H+ [cytosol] + Phosphate [cytosol] | several | - | k141_34_190 or k141_34_191 or (k141_54_130 and k141_58_157) or (k141_54_130 and k141_58_39) or (k141_54_131 and k141_58_39) | -
Reduced glutathione via ABC system (periplasm) | ATP [cytosol] + Reduced glutathione [periplasm] + H2O [cytosol] => ADP [cytosol] + Reduced glutathione [cytosol] + H+ [cytosol] + Phosphate [cytosol] | several | - | (k141_27_66 and k141_44_69) or (k141_27_66 and k141_27_67 and k141_27_68) or (k141_27_65 and k141_27_67 and k141_27_70 and k141_44_69) or (k141_27_66 and k141_27_67 and k141_27_70 and k141_44_69) | -
L-isoleucine transport via ABC system (periplasm) | ATP [cytosol] + H2O [cytosol] + L-Isoleucine [periplasm] => ADP [cytosol] + H+ [cytosol] + L-Isoleucine [cytosol] + Phosphate [cytosol] | several | - | k141_31_86 or k141_35_94 or k141_36_118 or k141_65_16 or (k141_10_3 and k141_23_27) | -
L-isoleucine transport out via proton antiport (periplasm) | H+ [periplasm] + L-Isoleucine [cytosol] => H+ [cytosol] + L-Isoleucine [periplasm] | several | - | k141_27_52 | -
L-isoleucine reversible transport via proton symport (periplasm) | H+ [periplasm] + L-Isoleucine [periplasm] => H+ [cytosol] + L-Isoleucine [cytosol] | several | - | k141_44_19 | -
L-leucine transport via ABC system (periplasm) | ATP [cytosol] + H2O [cytosol] + L-Leucine [periplasm] => ADP [cytosol] + H+ [cytosol] + L-Leucine [cytosol] + Phosphate [cytosol] | several | - | k141_31_86 or k141_35_94 or k141_36_118 or k141_65_16 or (k141_10_3 and k141_23_27) or (k141_35_94 and k141_65_16) | -
L-leucine transport out via proton antiport (periplasm) | H+ [periplasm] + L-Leucine [cytosol] => H+ [cytosol] + L-Leucine [periplasm] | several | - | k141_27_52 | -
L-leucine reversible transport via proton symport (periplasm) | H+ [periplasm] + L-Leucine [periplasm] => H+ [cytosol] + L-Leucine [cytosol] | several | - | k141_44_19 | -
Melibiose transport in via symport (periplasm) | H+ [periplasm] + Melibiose [periplasm] => H+ [cytosol] + Melibiose [cytosol] | several | - | k141_18_40 or k141_2_26 | -
Melibiose transport in via antiport (periplasm) | H+ [periplasm] + Melibiose [cytosol] => H+ [cytosol] + Melibiose [periplasm] | several | - | k141_18_24 | -
L-methionine transport via ABC system (periplasm) | ATP [cytosol] + H2O [cytosol] + L-Methionine [periplasm] => ADP [cytosol] + H+ [cytosol] + L-Methionine [cytosol] + Phosphate [cytosol] | several | - | (k141_10_3 and k141_23_27) or (k141_31_40 and k141_58_203) or (k141_31_40 and k141_58_203 and k141_58_205) or (k141_31_40 and k141_58_203 and k141_58_278) or (k141_58_203 and k141_58_205 and k141_58_277) or (k141_58_203 and k141_58_277 and k141_58_278) | -
L-methionine tranport out via proton antiport (periplasm) | H+ [periplasm] + L-Methionine [cytosol] => H+ [cytosol] + L-Methionine [periplasm] | several | - | k141_27_52 | -
Uracil transport in via proton symport (periplasm) | H+ [periplasm] + Uracil [periplasm] => H+ [cytosol] + Uracil [cytosol] | several | - | k141_17_27 or k141_31_112 | -
Uracil export via facillitated diffusion (periplasm) | Uracil [cytosol] => Uracil [periplasm] | several | - | - | -
L-valine transport via ABC system (periplasm) | ATP [cytosol] + H2O [cytosol] + L-Valine [periplasm] => ADP [cytosol] + H+ [cytosol] + Phosphate [cytosol] + L-Valine [cytosol] | several | - | k141_31_86 or k141_35_94 or k141_36_118 or k141_65_16 or (k141_10_3 and k141_23_27) | -
L-valine transport out via proton antiport (periplasm) | H+ [periplasm] + L-Valine [cytosol] => H+ [cytosol] + L-Valine [periplasm] | several | - | k141_27_52 | -
L-valine reversible transport via proton symport (periplasm) | H+ [periplasm] + L-Valine [periplasm] => H+ [cytosol] + L-Valine [cytosol] | several | - | k141_44_19 | -

Subsystem: Transport, Inner Membrane